One subsystem of SRR9275485.asm1 (Gibbons-Lab/2021_microbiome_course_data), a genome-scale metabolic model of an organism or community that the file does not name: 15 reactions and 17 genes.
The model file names no subsystems; reactions are grouped by the subsystem or pathway that their identifiers have in BiGG, VMH, KEGG or MetaCyc, so a group may be only a fragment of its pathway.

reaction | equation | compartment | EC | gene rule | PMID
Glucose 6-phosphate dehydrogenase | D-Glucose 6-phosphate + NADP+ <-> 6-phospho-D-glucono-1,5-lactone + H+ + NADPH | cytosol | 1.1.1.363, 1.1.1.49 | k141_85_66 | -
6-phosphogluconolactonase | 6-phospho-D-glucono-1,5-lactone + H2O -> 6-Phospho-D-gluconate + H+ | cytosol | 3.1.1.31 | k141_164_149 or k141_85_66 or k141_85_67 or k141_9_2 | -
6-phosphogluconate dehydratase | 6-Phospho-D-gluconate -> 2-Dehydro-3-deoxy-D-gluconate 6-phosphate + H2O | cytosol | 4.2.1.12 | k141_150_93 | -
2-dehydro-3-deoxy-phosphogluconate aldolase | 2-Dehydro-3-deoxy-D-gluconate 6-phosphate -> Glyceraldehyde 3-phosphate + Pyruvate | cytosol | 4.1.2.14, 4.1.2.55 | - | -
Transaldolase | Glyceraldehyde 3-phosphate + Sedoheptulose 7-phosphate <-> D-Erythrose 4-phosphate + D-Fructose 6-phosphate | cytosol | 2.2.1.2 | k141_13_105 | -
Sedoheptulose 1,7-bisphosphate D-glyceraldehyde-3-phosphate-lyase | Sedoheptulose 1,7-bisphosphate <-> Dihydroxyacetone phosphate + D-Erythrose 4-phosphate | cytosol | 4.1.2.13 | k141_109_55 | -
Transketolase | D-Erythrose 4-phosphate + D-Xylulose 5-phosphate <-> D-Fructose 6-phosphate + Glyceraldehyde 3-phosphate | cytosol | 2.2.1.1 | k141_103_120 or k141_28_74 or k141_28_75 or (k141_28_74 and k141_28_75) | -
Transketolase | Alpha-D-Ribose 5-phosphate + D-Xylulose 5-phosphate <-> Glyceraldehyde 3-phosphate + Sedoheptulose 7-phosphate | cytosol | 2.2.1.1 | k141_103_120 or k141_28_74 or k141_28_75 or (k141_28_74 and k141_28_75) | -
Phosphofructokinase (s7p) | ATP + Sedoheptulose 7-phosphate -> ADP + H+ + Sedoheptulose 1,7-bisphosphate | cytosol | 2.7.1.11 | k141_135_222 or k141_72_84 | -
Sedoheptulose-bisphosphatase | H2O + Sedoheptulose 1,7-bisphosphate -> Phosphate + Sedoheptulose 7-phosphate | cytosol | 3.1.3.11, 3.1.3.37 | k141_107_55 | -
Phosphogluconate dehydrogenase | 6-Phospho-D-gluconate + NADP+ -> CO2 + NADPH + D-Ribulose 5-phosphate | cytosol | 1.1.1.351, 1.1.1.44 | k141_85_65 | -
Ribulose 5-phosphate 3-epimerase | D-Ribulose 5-phosphate <-> D-Xylulose 5-phosphate | cytosol | 5.1.3.1 | k141_11_67 | -
Ribose-5-phosphate isomerase | Alpha-D-Ribose 5-phosphate <-> D-Ribulose 5-phosphate | cytosol | 5.3.1.6 | k141_103_119 | -
Glucose 6 phosphate isomerase | D-Glucose 6-phosphate <-> Beta D glucose 6 phosphate | cytosol | 5.1.3.15, 5.3.1.9 | k141_9_13 | -
Beta-D-Glucose-6-phosphate NADP+ 1-oxoreductase | Beta D glucose 6 phosphate + NADP+ -> 6-phospho-D-glucono-1,5-lactone + H+ + NADPH | cytosol | 1.1.1.363, 1.1.1.49 | k141_85_66 | -

Subsystem: Pentose phosphate pathway